Selenocompound metabolism in Enterobacter cloacae subsp. dissolvens SDM
Subsystem of Path2Models BMID000000142534, a genome-scale metabolic model of Enterobacter cloacae subsp. dissolvens SDM. It holds 13 reactions and 16 genes.
The model assigns no subsystems; reactions are grouped by the KEGG pathway of their KEGG reaction, so a group may be only a fragment of its pathway. Arrows are two-way because the pipeline did not curate directions.

1. Hydrogen selenide:NADP+ oxidoreductase (MNXR15372_i), EC 1.8.1.2, 1.8.1.9
   2 H(+) + 3 H2O + 3 NADP(+) + hydrogen selenide <=> 5 H(+) + selenous acid + 3 NADPH  (intracellular)
   Genes: A3UG_07465

2. selenite:reduced acceptor oxidoreductase (MNXR57135_i), EC 1.97.1.9
   selenic acid + AH2 <=> selenous acid + H2O + an oxidized electron acceptor  (intracellular)
   Genes: A3UG_10175

3. L-selenocysteine selenide-lyase (L-alanine-forming) (MNXR57189_i), EC 4.4.1.16
   H(+) + L-alanine zwitterion + an oxidized electron acceptor + hydrogen selenide <=> AH2 + L-selenocysteine zwitterion  (intracellular)
   Genes: A3UG_09420

4. O-phosphorylhomoserine:selenocysteine Se-(3-amino-3-carboxypropyl)transferase (MNXR15849_i), EC 2.5.1.-, 2.5.1.48
   H(+) + O-phosphonato-L-homoserine(2-) + L-selenocysteine zwitterion <=> H(+) + L-selenocystathionine + phosphate  (intracellular)
   Genes: A3UG_22400

5. O4-succinyl-L-homoserine:L-selenocysteine Se-(3-amino-3-carboxypropyl)transferase (MNXR11613_i), EC 2.5.1.48
   H(+) + L-selenocystathionine + succinate(2-) <=> L-selenocysteine zwitterion + O-succinyl-L-homoserinate(1-)  (intracellular)
   Genes: A3UG_22400

6. Selenocystathionine L-homocysteine-lyase (deaminating) (MNXR15847_i), EC 4.4.1.8
   2 H(+) + NH4(+) + pyruvate + selenohomocysteine <=> 2 H(+) + L-selenocystathionine + H2O  (intracellular)
   Genes: A3UG_09745 or A3UG_19205

7. ATP:selenide, water phosphotransferase (MNXR4805_i), EC 2.7.9.3
   H2O + ATP + hydrogen selenide <=> H(+) + selenophosphate + AMP + phosphate  (intracellular)
   Genes: A3UG_08950

8. selenophosphate:L-seryl-tRNASec selenium transferase (MNXR55909_i), EC 2.9.1.1
   H(+) + phosphate + L-selenocysteinyl-tRNA(Sec) <=> selenophosphate + L-seryl-tRNA(Sec)  (intracellular)
   Genes: A3UG_00900 or A3UG_02530

9. ATP:selenate adenylyltransferase (MNXR55908_i), EC 2.7.7.4
   2 H(+) + selenic acid + ATP <=> 2 H(+) + diphosphate(3-) + adenosine 5'-phosphoselenate  (intracellular)
   Genes: A3UG_18030 or A3UG_18035

10. Selenomethionine:tRNAMet ligase (AMP-forming) (MNXR59708_i), EC 6.1.1.10
   diphosphate(3-) + AMP + Sem-tRNA(Met) <=> L-selenomethionine + ATP + tRNA(Met)  (intracellular)
   Genes: A3UG_15440

11. 5-methyltetrahydropteroyltri-L-glutamate:L-selenohomocysteine Se-methyltransferase (MNXR61122_i), EC 2.1.1.13, 2.1.1.14
   5 H(+) + L-selenomethionine + tetrahydropteroyltri-L-glutamate(4-) <=> 5 H(+) + selenohomocysteine + 5-methyltetrahydropteroyltri-L-glutamate(4-)  (intracellular)
   Genes: A3UG_01355 or A3UG_10685 or A3UG_11070 or A3UG_22030

12. Se-methyl-L-selenocysteine methaneselenol-lyase (deaminating; pyruvate-forming) (MNXR61123_i), EC 4.4.1.16
   H2O + Se-methyl-L-selenocysteine zwitterion <=> NH4(+) + pyruvate + methylselenol  (intracellular)
   Genes: A3UG_09420

13. methaneselenol:NADP+ oxidoreductase (MNXR61128_i), EC 1.8.1.9
   2 H2O + 2 NADP(+) + methylselenol <=> 2 H(+) + Methylselenic acid + 2 NADPH  (intracellular)
   Genes: A3UG_07465

Genes: A3UG_07465, A3UG_08950, A3UG_15440, A3UG_10175, A3UG_22400, A3UG_09420, A3UG_18030, A3UG_18035, A3UG_00900, A3UG_02530, A3UG_09745, A3UG_19205, A3UG_01355, A3UG_10685, A3UG_11070, A3UG_22030